Tyrosine, Tryptophan, and Phenylalanine Metabolism in Collinsella aerofaciens ATCC 25986
Subsystem of EMBL GEMs Collinsella aerofaciens ATCC 25986, a genome-scale metabolic model of Collinsella aerofaciens ATCC 25986. It holds 13 reactions and 16 genes.
The model file names no subsystems; reactions are grouped by the subsystem or pathway that their identifiers have in BiGG, VMH, KEGG or MetaCyc, so a group may be only a fragment of its pathway.

reaction | equation | compartment | EC | gene rule | PMID
3-deoxy-D-arabino-heptulosonate 7-phosphate synthetase | D-Erythrose 4-phosphate + H2O + Phosphoenolpyruvate → 2-Dehydro-3-deoxy-D-arabino-heptonate 7-phosphate + Phosphate | cytosol | 2.5.1.54 | GXM19_RS06240 [WP_006234851_1] or aroF [WP_040359938_1] | -
3-dehydroquinate synthase | 2-Dehydro-3-deoxy-D-arabino-heptonate 7-phosphate → 3-Dehydroquinate + Phosphate | cytosol | 4.2.3.4 | aroB [WP_006236052_1] | -
3-dehydroquinate dehydratase, irreversible | 3-Dehydroquinate → 3-Dehydroshikimate + H2O | cytosol | 4.2.1.10 | aroQ [WP_006236047_1] | -
Shikimate dehydrogenase | 3-Dehydroshikimate + H+ + NADPH ⇌ NADP+ + Shikimate | cytosol | 1.1.1.282 | GXM19_RS03425 [WP_006236048_1] | -
Shikimate kinase | ATP + Shikimate → ADP + H+ + Shikimate 5-phosphate | cytosol | 2.7.1.71 | GXM19_RS02290 [WP_006233986_1] | -
3-phosphoshikimate 1-carboxyvinyltransferase | Phosphoenolpyruvate + Shikimate 5-phosphate ⇌ 5-O-(1-Carboxyvinyl)-3-phosphoshikimate + Phosphate | cytosol | 2.5.1.19 | aroA [WP_006236051_1] | -
Chorismate synthase | 5-O-(1-Carboxyvinyl)-3-phosphoshikimate → Chorismate + Phosphate | cytosol | 4.2.3.5 | aroC [WP_006236050_1] | -
Chorismate mutase | Chorismate → Prephenate | cytosol | 5.4.99.5 | pheA [WP_006236049_1] or aroF [WP_040359938_1] | -
Prephenate dehydrogenase | NAD+ + Prephenate → 3-(4-Hydroxyphenyl)pyruvate + CO2 + NADH | cytosol | 1.3.1.12 | GXM19_RS03400 [WP_006236053_1] | -
Tyrosine transaminase | 2-Oxoglutarate + L-Tyrosine ⇌ 3-(4-Hydroxyphenyl)pyruvate + L-Glutamate | cytosol | 2.6.1.1, 2.6.1.5, 2.6.1.57 | GXM19_RS00760 [WP_006234344_1] or GXM19_RS04065 [WP_006235487_1] or WP_006235887.1 or GXM19_RS01010 [WP_040358318_1] or GXM19_RS07615 [WP_040359535_1] or GXM19_RS06875 [WP_040359809_1] | -
Phenylalanine transaminase | 2-Oxoglutarate + L-Phenylalanine ⇌ L-Glutamate + Phenylpyruvate | cytosol | 2.6.1.9 | GXM19_RS00760 [WP_006234344_1] or GXM19_RS04065 [WP_006235487_1] or WP_006235887.1 or GXM19_RS01010 [WP_040358318_1] or GXM19_RS07615 [WP_040359535_1] or GXM19_RS06875 [WP_040359809_1] | -
Prephenate dehydratase | H+ + Prephenate → CO2 + H2O + Phenylpyruvate | cytosol | 4.2.1.91 | pheA [WP_006236049_1] | -
Indolepyruvate ferredoxin oxidoreductase | CoA + Indolepyruvate + Ferredoxin (oxidized form 4:2) ⇌ CO2 + H+ + Ferredoxin (reduced form 4:2) + S-2-(indol-3-yl)acetyl-CoA | cytosol | - | - | -

Genes: pheA, aroF, aroC, GXM19_RS06240, aroB, aroQ, GXM19_RS00760, GXM19_RS04065, WP_006235887.1, GXM19_RS01010, GXM19_RS07615, GXM19_RS06875, GXM19_RS03400, aroA, GXM19_RS03425, GXM19_RS02290